galactolipid synthesis, prokaryotic pathway in an organism or community that the file does not name
Subsystem of Model Exported from COBRA Toolbox (emilpaulitz/PCM), a genome-scale metabolic model of an organism or community that the file does not name. It holds 37 reactions and 4 genes.

- UDP-alpha-D-galactose [chloroplast] + [GL0201] DG(16:0/16:0) [chloroplastMembrane] + 0.448082 prot_standard [chloroplast] → Uridine diphosphate [chloroplast] + H+, proton [chloroplast] + [GL0501] MGDG(16:0/16:0) [chloroplastMembrane]. monogalactosyldiacylglycerol synthase (EC 2.4.1.46), no gene assigned.
- O2, oxygen [chloroplast] + 2 H+, proton [chloroplast] + 2 Reduced ferredoxin [chloroplast] + [GL0501] MGDG(16:0/16:0) [chloroplastMembrane] + 58.6095 prot_G00715 [chloroplast] → 2 H2O, water [chloroplast] + 2 Oxidized ferredoxin [chloroplast] + [GL0501] MGDG(16:0/16:1(7Z)) [chloroplastMembrane]. palmitoyl-(glycerolipid) 7-desaturase (EC 1.14.19.42), encoded by ATAre_2_3G24920.
- O2, oxygen [chloroplast] + 2 H+, proton [chloroplast] + 2 Reduced ferredoxin [chloroplast] + [GL0501] MGDG(16:0/16:1(7Z)) [chloroplastMembrane] + 58.6095 prot_G00715 [chloroplast] → 2 H2O, water [chloroplast] + 2 Oxidized ferredoxin [chloroplast] + [GL0501] MGDG(16:1(7Z)/16:1(7Z)) [chloroplastMembrane]. palmitoyl-(glycerolipid) 7-desaturase (EC 1.14.19.42), encoded by ATAre_2_3G24920.
- O2, oxygen [chloroplast] + 2 H+, proton [chloroplast] + 2 Reduced ferredoxin [chloroplast] + [GL0501] MGDG(16:1(7Z)/16:1(7Z)) [chloroplastMembrane] + 91.6688 prot_G01022 [chloroplast] → 2 H2O, water [chloroplast] + 2 Oxidized ferredoxin [chloroplast] + [GL0501] MGDG(16:1(7Z)/16:2(7Z,10Z)) [chloroplastMembrane]. omega-6 fatty acid desaturase, chloroplastic (EC 1.14.19.23), encoded by ATAre_2_4G37760.
- O2, oxygen [chloroplast] + 2 H+, proton [chloroplast] + 2 Reduced ferredoxin [chloroplast] + [GL0501] MGDG(16:1(7Z)/16:2(7Z,10Z)) [chloroplastMembrane] + 91.6688 prot_G01022 [chloroplast] → 2 H2O, water [chloroplast] + 2 Oxidized ferredoxin [chloroplast] + [GL0501] MGDG(16:2(7Z,10Z)/16:2(7Z,10Z)) [chloroplastMembrane]. omega-6 fatty acid desaturase, chloroplastic (EC 1.14.19.23), encoded by ATAre_2_4G37760.
- O2, oxygen [chloroplast] + 2 H+, proton [chloroplast] + 2 Reduced ferredoxin [chloroplast] + [GL0501] MGDG(16:2(7Z,10Z)/16:2(7Z,10Z)) [chloroplastMembrane] + 70.4592 prot_G00936 [chloroplast] → 2 H2O, water [chloroplast] + 2 Oxidized ferredoxin [chloroplast] + [GL0501] MGDG(16:2(7Z,10Z)/16:3(7Z,10Z,13Z)) [chloroplastMembrane]. sn-2 acyl-lipid omega-3 desaturase, chloroplastic (EC 1.14.19.35), encoded by ATAre_2_3G19980.
- O2, oxygen [chloroplast] + 2 H+, proton [chloroplast] + 2 Reduced ferredoxin [chloroplast] + [GL0501] MGDG(16:2(7Z,10Z)/16:2(7Z,10Z)) [chloroplastMembrane] + 69.067 prot_G01548 [chloroplast] → 2 H2O, water [chloroplast] + 2 Oxidized ferredoxin [chloroplast] + [GL0501] MGDG(16:2(7Z,10Z)/16:3(7Z,10Z,13Z)) [chloroplastMembrane]. sn-2 acyl-lipid omega-3 desaturase, chloroplastic (EC 1.14.19.35), encoded by ATAre_2_5G14340.
- O2, oxygen [chloroplast] + 2 H+, proton [chloroplast] + 2 Reduced ferredoxin [chloroplast] + [GL0501] MGDG(16:0/16:1(7Z)) [chloroplastMembrane] + 91.6688 prot_G01022 [chloroplast] → 2 H2O, water [chloroplast] + 2 Oxidized ferredoxin [chloroplast] + [GL0501] MGDG(16:0/16:2(7Z,10Z)) [chloroplastMembrane]. omega-6 fatty acid desaturase, chloroplastic (EC 1.14.19.23), encoded by ATAre_2_4G37760.
- O2, oxygen [chloroplast] + 2 H+, proton [chloroplast] + 2 Reduced ferredoxin [chloroplast] + [GL0501] MGDG(16:0/16:2(7Z,10Z)) [chloroplastMembrane] + 70.4592 prot_G00936 [chloroplast] → 2 H2O, water [chloroplast] + 2 Oxidized ferredoxin [chloroplast] + [GL0501] MGDG(16:0/16:3(7Z,10Z,13Z)) [chloroplastMembrane]. sn-2 acyl-lipid omega-3 desaturase, chloroplastic (EC 1.14.19.35), encoded by ATAre_2_3G19980.
- O2, oxygen [chloroplast] + 2 H+, proton [chloroplast] + 2 Reduced ferredoxin [chloroplast] + [GL0501] MGDG(16:0/16:2(7Z,10Z)) [chloroplastMembrane] + 69.067 prot_G01548 [chloroplast] → 2 H2O, water [chloroplast] + 2 Oxidized ferredoxin [chloroplast] + [GL0501] MGDG(16:0/16:3(7Z,10Z,13Z)) [chloroplastMembrane]. sn-2 acyl-lipid omega-3 desaturase, chloroplastic (EC 1.14.19.35), encoded by ATAre_2_5G14340.
- O2, oxygen [chloroplast] + 2 H+, proton [chloroplast] + 2 Reduced ferredoxin [chloroplast] + [GL0501] MGDG(18:1(9Z)/16:0), prokaryotic [chloroplastMembrane] + 58.6095 prot_G00715 [chloroplast] → 2 H2O, water [chloroplast] + 2 Oxidized ferredoxin [chloroplast] + [GL0501] MGDG(18:1(9Z)/16:1(7Z)), prokaryotic [chloroplastMembrane]. palmitoyl-(glycerolipid) 7-desaturase (EC 1.14.19.42), encoded by ATAre_2_3G24920.
- UDP-alpha-D-galactose [chloroplast] + [GL0501] MGDG(18:1(9Z)/16:1(7Z)), prokaryotic [chloroplastMembrane] + 0.448082 prot_standard [chloroplast] → Uridine diphosphate [chloroplast] + H+, proton [chloroplast] + [GL0501] DGDG(18:1(9Z)/16:1(7Z)), prokaryotic [chloroplastMembrane]. digalactosyldiacylglycerol synthase (EC 2.4.1.241), no gene assigned.
- O2, oxygen [chloroplast] + 2 H+, proton [chloroplast] + 2 Reduced ferredoxin [chloroplast] + [GL0501] DGDG(18:1(9Z)/16:0), prokaryotic [chloroplastMembrane] + 91.6688 prot_G01022 [chloroplast] → 2 H2O, water [chloroplast] + 2 Oxidized ferredoxin [chloroplast] + [GL0501] DGDG(18:2(9Z,12Z)/16:0), prokaryotic [chloroplastMembrane]. omega-6 fatty acid desaturase, chloroplastic (EC 1.14.19.23), encoded by ATAre_2_4G37760.
- O2, oxygen [chloroplast] + 2 H+, proton [chloroplast] + 2 Reduced ferredoxin [chloroplast] + [GL0501] DGDG(18:2(9Z,12Z)/16:0), prokaryotic [chloroplastMembrane] + 70.4592 prot_G00936 [chloroplast] → 2 H2O, water [chloroplast] + 2 Oxidized ferredoxin [chloroplast] + [GL0501] DGDG(18:3(9Z,12Z,15Z)/16:0), prokaryotic [chloroplastMembrane]. sn-2 acyl-lipid omega-3 desaturase, chloroplastic (EC 1.14.19.35), encoded by ATAre_2_3G19980.
- O2, oxygen [chloroplast] + 2 H+, proton [chloroplast] + 2 Reduced ferredoxin [chloroplast] + [GL0501] DGDG(18:2(9Z,12Z)/16:0), prokaryotic [chloroplastMembrane] + 69.067 prot_G01548 [chloroplast] → 2 H2O, water [chloroplast] + 2 Oxidized ferredoxin [chloroplast] + [GL0501] DGDG(18:3(9Z,12Z,15Z)/16:0), prokaryotic [chloroplastMembrane]. sn-2 acyl-lipid omega-3 desaturase, chloroplastic (EC 1.14.19.35), encoded by ATAre_2_5G14340.
- O2, oxygen [chloroplast] + 2 H+, proton [chloroplast] + 2 Reduced ferredoxin [chloroplast] + [GL0501] DGDG(18:1(9Z)/16:2(7Z,10Z)), prokaryotic [chloroplastMembrane] + 91.6688 prot_G01022 [chloroplast] → 2 H2O, water [chloroplast] + 2 Oxidized ferredoxin [chloroplast] + [GL0501] DGDG(18:2(9Z,12Z)/16:2(7Z,10Z)), prokaryotic [chloroplastMembrane]. omega-6 fatty acid desaturase, chloroplastic (EC 1.14.19.23), encoded by ATAre_2_4G37760.
- O2, oxygen [chloroplast] + 2 H+, proton [chloroplast] + 2 Reduced ferredoxin [chloroplast] + [GL0501] DGDG(18:2(9Z,12Z)/16:2(7Z,10Z)), prokaryotic [chloroplastMembrane] + 70.4592 prot_G00936 [chloroplast] → 2 H2O, water [chloroplast] + 2 Oxidized ferredoxin [chloroplast] + [GL0501] DGDG(18:3(9Z,12Z,15Z)/16:2(7Z,10Z)), prokaryotic [chloroplastMembrane]. sn-2 acyl-lipid omega-3 desaturase, chloroplastic (EC 1.14.19.35), encoded by ATAre_2_3G19980.
- O2, oxygen [chloroplast] + 2 H+, proton [chloroplast] + 2 Reduced ferredoxin [chloroplast] + [GL0501] DGDG(18:2(9Z,12Z)/16:2(7Z,10Z)), prokaryotic [chloroplastMembrane] + 69.067 prot_G01548 [chloroplast] → 2 H2O, water [chloroplast] + 2 Oxidized ferredoxin [chloroplast] + [GL0501] DGDG(18:3(9Z,12Z,15Z)/16:2(7Z,10Z)), prokaryotic [chloroplastMembrane]. sn-2 acyl-lipid omega-3 desaturase, chloroplastic (EC 1.14.19.35), encoded by ATAre_2_5G14340.
- O2, oxygen [chloroplast] + 2 H+, proton [chloroplast] + 2 Reduced ferredoxin [chloroplast] + [GL0501] MGDG(18:1(9Z)/16:1(7Z)), prokaryotic [chloroplastMembrane] + 91.6688 prot_G01022 [chloroplast] → 2 H2O, water [chloroplast] + 2 Oxidized ferredoxin [chloroplast] + [GL0501] MGDG(18:2(9Z,12Z)/16:1(7Z)), prokaryotic [chloroplastMembrane]. omega-6 fatty acid desaturase, chloroplastic (EC 1.14.19.23), encoded by ATAre_2_4G37760.
- O2, oxygen [chloroplast] + 2 H+, proton [chloroplast] + 2 Reduced ferredoxin [chloroplast] + [GL0501] MGDG(18:2(9Z,12Z)/16:1(7Z)), prokaryotic [chloroplastMembrane] + 91.6688 prot_G01022 [chloroplast] → 2 H2O, water [chloroplast] + 2 Oxidized ferredoxin [chloroplast] + [GL0501] MGDG(18:2(9Z,12Z)/16:2(7Z,10Z)), prokaryotic [chloroplastMembrane]. omega-6 fatty acid desaturase, chloroplastic (EC 1.14.19.23), encoded by ATAre_2_4G37760.
- O2, oxygen [chloroplast] + 2 H+, proton [chloroplast] + 2 Reduced ferredoxin [chloroplast] + [GL0501] MGDG(18:2(9Z,12Z)/16:2(7Z,10Z)), prokaryotic [chloroplastMembrane] + 70.4592 prot_G00936 [chloroplast] → 2 H2O, water [chloroplast] + 2 Oxidized ferredoxin [chloroplast] + [GL0501] MGDG(18:2(9Z,12Z)/16:3(7Z,10Z,13Z)), prokaryotic [chloroplastMembrane]. sn-2 acyl-lipid omega-3 desaturase, chloroplastic (EC 1.14.19.35), encoded by ATAre_2_3G19980.
- O2, oxygen [chloroplast] + 2 H+, proton [chloroplast] + 2 Reduced ferredoxin [chloroplast] + [GL0501] MGDG(18:2(9Z,12Z)/16:3(7Z,10Z,13Z)), prokaryotic [chloroplastMembrane] + 70.4592 prot_G00936 [chloroplast] → 2 H2O, water [chloroplast] + 2 Oxidized ferredoxin [chloroplast] + [GL0501] MGDG(18:3(9Z,12Z,15Z)/16:3(7Z,10Z,13Z)), prokaryotic [chloroplastMembrane]. sn-2 acyl-lipid omega-3 desaturase, chloroplastic (EC 1.14.19.35), encoded by ATAre_2_3G19980.
- O2, oxygen [chloroplast] + 2 H+, proton [chloroplast] + 2 Reduced ferredoxin [chloroplast] + [GL0501] MGDG(18:2(9Z,12Z)/16:3(7Z,10Z,13Z)), prokaryotic [chloroplastMembrane] + 69.067 prot_G01548 [chloroplast] → 2 H2O, water [chloroplast] + 2 Oxidized ferredoxin [chloroplast] + [GL0501] MGDG(18:3(9Z,12Z,15Z)/16:3(7Z,10Z,13Z)), prokaryotic [chloroplastMembrane]. sn-2 acyl-lipid omega-3 desaturase, chloroplastic (EC 1.14.19.35), encoded by ATAre_2_5G14340.
- O2, oxygen [chloroplast] + 2 H+, proton [chloroplast] + 2 Reduced ferredoxin [chloroplast] + [GL0501] MGDG(18:2(9Z,12Z)/16:2(7Z,10Z)), prokaryotic [chloroplastMembrane] + 69.067 prot_G01548 [chloroplast] → 2 H2O, water [chloroplast] + 2 Oxidized ferredoxin [chloroplast] + [GL0501] MGDG(18:2(9Z,12Z)/16:3(7Z,10Z,13Z)), prokaryotic [chloroplastMembrane]. sn-2 acyl-lipid omega-3 desaturase, chloroplastic (EC 1.14.19.35), encoded by ATAre_2_5G14340.
- O2, oxygen [chloroplast] + 2 H+, proton [chloroplast] + 2 Reduced ferredoxin [chloroplast] + [GL0501] MGDG(18:2(9Z,12Z)/16:2(7Z,10Z)), prokaryotic [chloroplastMembrane] + 70.4592 prot_G00936 [chloroplast] → 2 H2O, water [chloroplast] + 2 Oxidized ferredoxin [chloroplast] + [GL0501] MGDG(18:3(9Z,12Z,15Z)/16:2(7Z,10Z)), prokaryotic [chloroplastMembrane]. sn-2 acyl-lipid omega-3 desaturase, chloroplastic (EC 1.14.19.35), encoded by ATAre_2_3G19980.
- O2, oxygen [chloroplast] + 2 H+, proton [chloroplast] + 2 Reduced ferredoxin [chloroplast] + [GL0501] MGDG(18:3(9Z,12Z,15Z)/16:2(7Z,10Z)), prokaryotic [chloroplastMembrane] + 70.4592 prot_G00936 [chloroplast] → 2 H2O, water [chloroplast] + 2 Oxidized ferredoxin [chloroplast] + [GL0501] MGDG(18:3(9Z,12Z,15Z)/16:3(7Z,10Z,13Z)), prokaryotic [chloroplastMembrane]. sn-2 acyl-lipid omega-3 desaturase, chloroplastic (EC 1.14.19.35), encoded by ATAre_2_3G19980.
- O2, oxygen [chloroplast] + 2 H+, proton [chloroplast] + 2 Reduced ferredoxin [chloroplast] + [GL0501] MGDG(18:3(9Z,12Z,15Z)/16:2(7Z,10Z)), prokaryotic [chloroplastMembrane] + 69.067 prot_G01548 [chloroplast] → 2 H2O, water [chloroplast] + 2 Oxidized ferredoxin [chloroplast] + [GL0501] MGDG(18:3(9Z,12Z,15Z)/16:3(7Z,10Z,13Z)), prokaryotic [chloroplastMembrane]. sn-2 acyl-lipid omega-3 desaturase, chloroplastic (EC 1.14.19.35), encoded by ATAre_2_5G14340.
- O2, oxygen [chloroplast] + 2 H+, proton [chloroplast] + 2 Reduced ferredoxin [chloroplast] + [GL0501] MGDG(18:2(9Z,12Z)/16:2(7Z,10Z)), prokaryotic [chloroplastMembrane] + 69.067 prot_G01548 [chloroplast] → 2 H2O, water [chloroplast] + 2 Oxidized ferredoxin [chloroplast] + [GL0501] MGDG(18:3(9Z,12Z,15Z)/16:2(7Z,10Z)), prokaryotic [chloroplastMembrane]. sn-2 acyl-lipid omega-3 desaturase, chloroplastic (EC 1.14.19.35), encoded by ATAre_2_5G14340.
- O2, oxygen [chloroplast] + 2 H+, proton [chloroplast] + 2 Reduced ferredoxin [chloroplast] + [GL0501] MGDG(18:1(9Z)/16:1(7Z)), prokaryotic [chloroplastMembrane] + 91.6688 prot_G01022 [chloroplast] → 2 H2O, water [chloroplast] + 2 Oxidized ferredoxin [chloroplast] + [GL0501] MGDG(18:1(9Z)/16:2(7Z,10Z)), prokaryotic [chloroplastMembrane]. omega-6 fatty acid desaturase, chloroplastic (EC 1.14.19.23), encoded by ATAre_2_4G37760.
- O2, oxygen [chloroplast] + 2 H+, proton [chloroplast] + 2 Reduced ferredoxin [chloroplast] + [GL0501] MGDG(18:1(9Z)/16:2(7Z,10Z)), prokaryotic [chloroplastMembrane] + 91.6688 prot_G01022 [chloroplast] → 2 H2O, water [chloroplast] + 2 Oxidized ferredoxin [chloroplast] + [GL0501] MGDG(18:2(9Z,12Z)/16:2(7Z,10Z)), prokaryotic [chloroplastMembrane]. omega-6 fatty acid desaturase, chloroplastic (EC 1.14.19.23), encoded by ATAre_2_4G37760.
- O2, oxygen [chloroplast] + 2 H+, proton [chloroplast] + 2 Reduced ferredoxin [chloroplast] + [GL0501] DGDG(16:1(7Z)/16:1(7Z)) [chloroplastMembrane] + 91.6688 prot_G01022 [chloroplast] → 2 H2O, water [chloroplast] + 2 Oxidized ferredoxin [chloroplast] + [GL0501] DGDG(16:1(7Z)_16:2(7Z,10Z)) [chloroplastMembrane]. omega-6 fatty acid desaturase, chloroplastic (EC 1.14.19.23), encoded by ATAre_2_4G37760.
- O2, oxygen [chloroplast] + 2 H+, proton [chloroplast] + 2 Reduced ferredoxin [chloroplast] + [GL0501] DGDG(16:1(7Z)_16:2(7Z,10Z)) [chloroplastMembrane] + 91.6688 prot_G01022 [chloroplast] → 2 H2O, water [chloroplast] + 2 Oxidized ferredoxin [chloroplast] + [GL0501] DGDG(16:2(7Z,10Z)/16:2(7Z,10Z)) [chloroplastMembrane]. omega-6 fatty acid desaturase, chloroplastic (EC 1.14.19.23), encoded by ATAre_2_4G37760.
- O2, oxygen [chloroplast] + 2 H+, proton [chloroplast] + 2 Reduced ferredoxin [chloroplast] + [GL0501] DGDG(16:2(7Z,10Z)/16:2(7Z,10Z)) [chloroplastMembrane] + 70.4592 prot_G00936 [chloroplast] → 2 H2O, water [chloroplast] + 2 Oxidized ferredoxin [chloroplast] + [GL0501] DGDG(16:2(7Z,10Z)/16:3(7Z,10Z,13Z)) [chloroplastMembrane]. sn-2 acyl-lipid omega-3 desaturase, chloroplastic (EC 1.14.19.35), encoded by ATAre_2_3G19980.
- O2, oxygen [chloroplast] + 2 H+, proton [chloroplast] + 2 Reduced ferredoxin [chloroplast] + [GL0501] DGDG(16:2(7Z,10Z)/16:2(7Z,10Z)) [chloroplastMembrane] + 69.067 prot_G01548 [chloroplast] → 2 H2O, water [chloroplast] + 2 Oxidized ferredoxin [chloroplast] + [GL0501] DGDG(16:2(7Z,10Z)/16:3(7Z,10Z,13Z)) [chloroplastMembrane]. sn-2 acyl-lipid omega-3 desaturase, chloroplastic (EC 1.14.19.35), encoded by ATAre_2_5G14340.
- O2, oxygen [chloroplast] + 2 H+, proton [chloroplast] + 2 Reduced ferredoxin [chloroplast] + [GL0501] DGDG(18:2(9Z,12Z)/16:3(7Z,10Z,13Z)), prokaryotic [chloroplastMembrane] + 70.4592 prot_G00936 [chloroplast] → 2 H2O, water [chloroplast] + 2 Oxidized ferredoxin [chloroplast] + [GL0501] DGDG(18:3(9Z,12Z,15Z)/16:3(7Z,10Z,13Z)), prokaryotic [chloroplastMembrane]. sn-2 acyl-lipid omega-3 desaturase, chloroplastic (EC 1.14.19.35), encoded by ATAre_2_3G19980.
- O2, oxygen [chloroplast] + 2 H+, proton [chloroplast] + 2 Reduced ferredoxin [chloroplast] + [GL0501] DGDG(18:2(9Z,12Z)/16:3(7Z,10Z,13Z)), prokaryotic [chloroplastMembrane] + 69.067 prot_G01548 [chloroplast] → 2 H2O, water [chloroplast] + 2 Oxidized ferredoxin [chloroplast] + [GL0501] DGDG(18:3(9Z,12Z,15Z)/16:3(7Z,10Z,13Z)), prokaryotic [chloroplastMembrane]. sn-2 acyl-lipid omega-3 desaturase, chloroplastic (EC 1.14.19.35), encoded by ATAre_2_5G14340.
- UDP-alpha-D-galactose [chloroplast] + [GL0201] DG(18:1(9Z)/16:0), prokaryotic [chloroplastMembrane] + 0.448082 prot_standard [chloroplast] → Uridine diphosphate [chloroplast] + H+, proton [chloroplast] + [GL0501] MGDG(18:1(9Z)/16:0), prokaryotic [chloroplastMembrane]. monogalactosyldiacylglycerol synthase (EC 2.4.1.46), no gene assigned.